Phenylalanine, tyrosine and tryptophan biosynthesis in Lachnospiraceae bacterium AD3010
Subsystem of 1410621.0 (lanl/friendlyNets), a genome-scale metabolic model of Lachnospiraceae bacterium AD3010. It holds 18 reactions and 18 genes.
The model file names no subsystems; reactions are grouped by the subsystem or pathway that their identifiers have in BiGG, VMH, KEGG or MetaCyc, so a group may be only a fragment of its pathway.

1. ATP:shikimate 3-phosphotransferase, EC 2.7.1.71
   Shikimate + ATP → 3-phosphoshikimate + ADP + H+  (cytosol)
   Genes: MCX4268773.1 or MCX4267946.1

2. Phosphoenolpyruvate:3-phosphoshikimate 5-O-(1-carboxyvinyl)-transferase, EC 2.5.1.19
   Phosphoenolpyruvate + 3-phosphoshikimate ⇌ Phosphate + 5-O--1-Carboxyvinyl-3-phosphoshikimate  (cytosol)
   Genes: MCX4269198.1

3. 5-O-(1-Carboxyvinyl)-3-phosphoshikimate phosphate-lyase (chorismate-forming), EC 4.2.3.5
   5-O--1-Carboxyvinyl-3-phosphoshikimate → Phosphate + Chorismate  (cytosol)
   Genes: MCX4269524.1

4. Chorismate pyruvate-lyase (amino-accepting), EC 4.1.3.27
   Chorismate + L-Glutamine → Anthranilate + Pyruvate + L-Glutamate + H+  (cytosol)
   Genes: MCX4267904.1 and MCX4267903.1

5. N-(5-Phospho-D-ribosyl)anthranilate:pyrophosphate phosphoribosyl-transferase, EC 2.4.2.18
   Anthranilate + PRPP → PPi + H+ + N-5-phosphoribosyl-anthranilate  (cytosol)
   Genes: MCX4267902.1

6. N-(5-Phospho-beta-D-ribosyl)anthranilate ketol-isomerase, EC 5.3.1.24
   N-5-phosphoribosyl-anthranilate ⇌ 1-(2-carboxyphenylamino)-1-deoxyribulose 5-phosphate  (cytosol)
   Genes: MCX4267900.1

7. 1-(2-Carboxyphenylamino)-1-deoxy-D-ribulose-5-phosphate carboxy-lyase(cyclizing), EC 4.1.1.48
   H+ + 1-(2-carboxyphenylamino)-1-deoxyribulose 5-phosphate → H2O + CO2 + Indoleglycerol phosphate  (cytosol)
   Genes: MCX4267901.1

8. (1S,2R)-1-C-(indol-3-yl)glycerol 3-phosphate D-glyceraldehyde-3-phosphate-lyase, EC 4.1.2.8, 4.2.1.20
   Indoleglycerol phosphate ⇌ Glyceraldehyde3-phosphate + indol  (cytosol)
   Genes: MCX4267899.1 and MCX4267898.1

9. L-serine hydro-lyase (adding indole; L-tryptophan-forming), EC 4.2.1.122, 4.2.1.20
   L-Serine + indol → L-Tryptophan + H2O  (cytosol)
   Genes: MCX4267899.1 and MCX4267898.1

10. Chorismate pyruvatemutase, EC 5.4.99.5
   Chorismate → Prephenate  (cytosol)
   Genes: MCX4269097.1 or MCX4269097.1

11. Prephenate:NAD+ oxidoreductase(decarboxylating), EC 1.3.1.12
   Prephenate + NAD → p-hydroxyphenylpyruvate + NADH + CO2  (cytosol)
   Genes: MCX4269198.1 or MCX4269199.1

12. Prephenate:NADP+ oxidoreductase(decarboxylating), EC 1.3.1.13
   NADP + Prephenate → NADPH + CO2 + p-hydroxyphenylpyruvate  (cytosol)
   Genes: MCX4269199.1

13. prephenate hydro-lyase (decarboxylating; phenylpyruvate-forming), EC 4.2.1.51, 4.2.1.91
   H+ + Prephenate → Phenylpyruvate + H2O + CO2  (cytosol)
   Genes: MCX4269097.1 or MCX4269097.1

14. chorismate pyruvate-lyase (amino-accepting; anthranilate-forming), EC 4.1.3.27
   NH3 + Chorismate → H2O + Pyruvate + H+ + Anthranilate  (cytosol)
   Genes: MCX4267904.1 and MCX4267903.1

15. Shikimate:NADP+ 3-oxidoreductase, EC 1.1.1.25, 1.1.1.282
   NADP + Shikimate ⇌ 3-Dehydroshikimate + NADPH + H+  (cytosol)
   Genes: MCX4268772.1

16. Phosphoenolpyruvate:D-erythrose-4-phosphate C-(1-carboxyvinyl)transferase (phosphate hydrolysing, 2-carboxy-2-oxoethyl-forming), EC 2.5.1.54, 4.1.2.15
   H2O + Phosphoenolpyruvate + D-Erythrose4-phosphate → Phosphate + DAHP  (cytosol)
   Genes: MCX4268198.1 or MCX4269481.1

17. 2-Dehydro-3-deoxy-D-arabino-heptonate 7-phosphate phosphate-lyase (cyclyzing), EC 4.2.3.4
   DAHP → 5-Dehydroquinate + Phosphate  (cytosol)
   Genes: MCX4268207.1

18. 3-Dehydroquinate hydro-lyase, EC 4.2.1.10
   5-Dehydroquinate → H2O + 3-Dehydroshikimate  (cytosol)
   Genes: MCX4268694.1

Genes: MCX4267899.1, MCX4267898.1, MCX4268773.1, MCX4267946.1, MCX4269198.1, MCX4269199.1, MCX4268207.1, MCX4267904.1, MCX4267903.1, MCX4269097.1, MCX4268772.1, MCX4269524.1, MCX4267900.1, MCX4267902.1, MCX4268694.1, MCX4268198.1, MCX4269481.1, MCX4267901.1